Glycine, serine and threonine metabolism in an organism or community that the file does not name
Subsystem of GCF_027691005.1 (pascalaldo/bigg_models_data), a genome-scale metabolic model of an organism or community that the file does not name. It holds 3 reactions and 2 genes.
The model file names no subsystems; reactions are grouped by the subsystem or pathway that their identifiers have in BiGG, VMH, KEGG or MetaCyc, so a group may be only a fragment of its pathway.

reaction | equation | compartment | EC | gene rule | PMID
SERDA | L-Serine => 2-aminoprop-2-enoate + H2O + H+ | cytosol | - | CLOINNGCF_027691005_02575 | -
APDH | 2-aminoprop-2-enoate + H2O + H+ => Ammonium + Pyruvate | cytosol | - | - | -
Serine racemase | L-Serine <=> D-Serine | cytosol | 5.1.1.10, 5.1.1.18 | CLOINNGCF_027691005_10895 | -